One subsystem of 33025.13 (emmamglass/ProbioticsAndWomensHealth), a genome-scale metabolic model of Phascolarctobacterium faecium: 14 reactions and 11 genes.
The model file names no subsystems; reactions are grouped by the subsystem or pathway that their identifiers have in BiGG, VMH, KEGG or MetaCyc, so a group may be only a fragment of its pathway.
Identifiers like lkm:EFP84_12255 are KEGG genes, often of other species, which seem to stand in for this genome's matching genes.

- H2O + GTP → 8-amino-2,12,12-trihydroxy-4,4a,5a,6,9,10,11,11a,12,12a-decahydro-[1,3,2]dioxaphosphinino[4',5':5,6]pyrano[3,2-g]pteridine 2-oxide + PPi + H+ in the cytosol. Molybdenum Cofactor Biosynthesis Protein 1 (EC 4.1.99.18), encoded by lkm:EFP84_12255 or bgd:bgla_1g10280.
- H2O + GTP → Formamidopyrimidine nucleoside triphosphate + H+ in the cytosol. Gtp 8,9-Hydrolase (EC 3.5.4.16), encoded by fhw:RN87_10640 or pfac:PFJ30894_01386.
- H2O + Formamidopyrimidine nucleoside triphosphate ⇌ 2,5-Diaminopyrimidine nucleoside triphosphate + Formate + H+ in the cytosol. Formamidopyrimidine Nucleoside Triphosphate Amidohydrolase (EC 3.5.4.16), encoded by fhw:RN87_10640 or pfac:PFJ30894_01386.
- 2,5-Diaminopyrimidine nucleoside triphosphate ⇌ 2,5-Diamino-6-(5'-triphosphoryl-3',4'-trihydroxy-2'-oxopentyl)- amino-4-oxopyrimidine in the cytosol. 2,5-Diaminopyrimidine Nucleoside Triphosphate Mutase (EC 3.5.4.16), encoded by fhw:RN87_10640 or pfac:PFJ30894_01386.
- 2,5-Diamino-6-(5'-triphosphoryl-3',4'-trihydroxy-2'-oxopentyl)- amino-4-oxopyrimidine → H2O + 7,8-Dihydroneopterin 3'-triphosphate in the cytosol. 2-Amino-4-Hydroxy-6-(Erythro-1,2,3-Trihydroxypropyl) Dihydropteridine Triphosphate Hydrolase (EC 3.5.4.16), encoded by fhw:RN87_10640 or pfac:PFJ30894_01386.
- 7,8-Dihydroneopterin 3'-triphosphate + 3 H2O → Dihydroneopterin + 3 Phosphate + 2 H+ in the cytosol. 2-Amino-4-Hydroxy-6-(Erythro-1,2,3-Trihydroxypropyl) Dihydropteridine Triphosphate Phosphohydrolase (Alkaline Optimum) (EC 3.1.3.1), encoded by llm:llmg_1854.
- Dihydroneopterin ⇌ Glycolaldehyde + 6-hydroxymethyl dihydropterin in the cytosol. Dihydroneopterin Aldolase (EC 4.1.2.25), encoded by pfac:PFJ30894_01388.
- 6-hydroxymethyl dihydropterin + ATP ⇌ 2-Amino-4-hydroxy-6-hydroxymethyl-7-8-dihydropteridinediphosphate + AMP + 2 H+ in the cytosol. 2-amino-4-hydroxy-6-hydroxymethyldihydropteridine diphosphokinase (EC 2.7.6.3), encoded by pfac:PFJ30894_01388.
- ABEE + 2-Amino-4-hydroxy-6-hydroxymethyl-7-8-dihydropteridinediphosphate → PPi + Dihydropteroate in the cytosol. (2-amino-4-hydroxy-7,8-dihydropteridin-6-yl)methyl-diphosphate:4-aminobenzoate 2-amino-4-hydroxydihydropteridine-6-methenyltransferase (EC 2.5.1.15), encoded by pfac:PFJ30894_01387.
- Dihydropteroate + ATP + L-Glutamate → Dihydrofolate + ADP + Phosphate + H+ in the cytosol. 7,8-dihydrofolate synthetase (EC 6.3.2.12, 6.3.2.17), encoded by pfac:PFJ30894_00893.
- ABEE + 6-hydroxymethyl dihydropterin ⇌ H2O + Dihydropteroate in the cytosol. 2-Amino-4-hydroxy-6-hydroxymethyl-7,8-dihydropteridine:4- (EC 2.5.1.15), encoded by pfac:PFJ30894_01387.
- 7,8-Dihydroneopterin 3'-triphosphate ⇌ 6-Pyruvoyltetrahydropterin + Triphosphate in the cytosol. 2-Amino-4-Hydroxy-6-(Erythro-1,2,3-Trihydroxypropyl) Dihydropteridine Triphosphate Lyase (EC 4.2.3.12), encoded by bxy:BXY_24500 or pfac:PFJ30894_01385.
- H2O + 7,8-Dihydroneopterin 3'-triphosphate ⇌ 2-amino-4-oxo-3,4,5,6,7,8-hexahydropteridine-6-carboxylate + H+ + Acetaldehyde + Triphosphate in the cytosol. 7,8-Dihydroneopterin 3'-Triphosphate Acetaldehyde-Lyase (6-Carboxy-5,6,7,8-Tetrahydropterin And Triphosphate-Forming) (EC 4.1.2.50), encoded by bxy:BXY_24500 or pfac:PFJ30894_01385.
- 2-amino-4-oxo-4,7-dihydro-3H-pyrrolo[2,3-d]pyrimidine-5-carboxylate + ATP + NH3 → 7-Cyano-7-deazaguanine + H2O + ADP + Phosphate + H+ in the cytosol. 7-carboxy-7-carbaguanine:ammonia ligase (ADP-forming) (EC 6.3.4.20), encoded by pfac:PFJ30894_00189.

Genes: lkm:EFP84_12255, bgd:bgla_1g10280, llm:llmg_1854, pfac:PFJ30894_01388, pfac:PFJ30894_00893, fhw:RN87_10640, pfac:PFJ30894_01386, pfac:PFJ30894_00189, bxy:BXY_24500, pfac:PFJ30894_01385, pfac:PFJ30894_01387

Subsystem: Folate biosynthesis